# Protein processing in endoplasmic reticulum - Klebsiella pneumoniae subsp. pneumoniae KPNIH32
KEGG pathway kpg04141
Organism: Klebsiella pneumoniae subsp. pneumoniae KPNIH32 (Prokaryotes > Bacteria > Enterobacteria > Klebsiella)
Projected from a reference pathway through KEGG orthologs, so not all of it need apply to this organism.
Class: Genetic Information Processing > Folding, sorting and degradation

Genes:
* KPNIH32_06270: heat shock protein 90 [K04079]
* KPNIH32_28510: heat-shock protein Hsp20 [K13993]
